One subsystem of 12918_2017_441_MOESM3_ESM (jcapels/boimmg), a genome-scale metabolic model of an organism or community that the file does not name: 4 reactions and 3 genes.

1. Superoxide dismutase, EC 1.15.1.1
   Hydrogen peroxide + O2 → 2 H+ + 2 Superoxide anion  (cytoplasm)
   Genes: evm.model.NODE_6804_length_5798_cov_32.293205.2 or evm.model.NODE_147_length_78878_cov_27.800312.17 or NSV4U006911.m.24927

2. Nitrite reductase (NADH)
   H2O + 3 NAD+ + Ammonium hydroxide → 4 H+ + 3 NADH + Nitrite  (cytoplasm)

3. Nitrite reductase (NADPH), EC 1.7.1.4
   H2O + 3 NADP+ + Ammonium hydroxide → 4 H+ + 3 NADPH + Nitrite  (cytoplasm)

4. 5 formethyltetrahydrofolate cyclo ligase, EC 6.3.3.2
   ADP + 5,10-Methenyltetrahydrofolate + Phosphate → 5-Formyltetrahydrofolate + ATP + H+  (cytoplasm)

Subsystem: Cofactor Metabolism